D-Glutamine and D-glutamate metabolism in Lactobacillus crispatus DSM 20584 = JCM 1185 = ATCC 33820
Subsystem of Lactobacillus crispatus DSM 20584 = JCM 1185 (Tjmoutinho/Lactobacillus), a genome-scale metabolic model of Lactobacillus crispatus DSM 20584 = JCM 1185 = ATCC 33820. It holds 3 reactions and 8 genes.
The model file names no subsystems; reactions are grouped by the subsystem or pathway that their identifiers have in BiGG, VMH, KEGG or MetaCyc, so a group may be only a fragment of its pathway.

1. glutamate racemase (rxn00193_c), EC 5.1.1.3
   L-Glutamate <=> D-Glutamate  (cytosol)
   Genes: (1423736_._3_._peg_._3271 or 1423736_._3_._peg_._3272) or (1423736_._3_._peg_._1283 or 1423736_._3_._peg_._1284 or 1423736_._3_._peg_._1285 or 1423736_._3_._peg_._1286)

2. UDP-N-acetylmuramoyl-L-alanine:D-glutamate ligase(ADP-forming) (rxn02008_c), EC 6.3.2.9
   ATP + D-Glutamate + UDP-N-acetylmuramoyl-L-alanine => ADP + Phosphate + H+ + UDP-N-acetylmuramoyl-L-alanyl-D-glutamate  (cytosol)
   Genes: 1423736_._3_._peg_._379 or 1423736_._3_._peg_._380

3. UDP-N-acetylmuramate:L-alanine ligase (ADP-forming) (rxn02286_c), EC 6.3.2.8
   ATP + L-Alanine + UDP-MurNAc => ADP + Phosphate + H+ + UDP-N-acetylmuramoyl-L-alanine  (cytosol)